A KEGG organism pathway
Organism: Halomonas sp. A40-4 (Prokaryotes > Bacteria > other Gammaproteobacteria > Halomonas)
Projected from a reference pathway through KEGG orthologs, so not all of it need apply to this organism.
Only part of this genome's gene assignments is listed here. (part 2 of 2)

[Further reactions]
Acyl-carrier protein + Malonyl-CoA <=> Malonyl-[acyl-carrier protein]. Malonyl-CoA + Acyl-carrier protein <=> CoA + Malonyl-[acyl-carrier protein] (R01626, EC 2.3.1.39). Catalysed by [acyl-carrier-protein] S-malonyltransferase: fabD (IT895_10735).
Acetyl-CoA <=> Malonyl-CoA. ATP + Acetyl-CoA + HCO3- <=> ADP + Orthophosphate + Malonyl-CoA (R00742, EC 6.4.1.2). Catalysed by acetyl-CoA carboxylase, biotin carboxylase subunit: accC (IT895_09800).
Propanoyl-CoA + Acetyl-CoA <=> 2-Methylacetoacetyl-CoA. Propanoyl-CoA + Acetyl-CoA <=> CoA + 2-Methylacetoacetyl-CoA (R00927, EC 2.3.1.16). Catalysed by acetyl-CoA acyltransferase: fadA.
Malonyl-CoA <=> Dodecanoyl-[acyl-carrier protein]. Malonyl-CoA + Acetyl-CoA <=> Dodecanoyl-[acyl-carrier protein] (R11671). Catalysed by 3-oxoacyl-[acyl-carrier protein] reductase: IT895_05680, IT895_09855; [acyl-carrier-protein] S-malonyltransferase: fabD.
L-Aspartate <=> Oxaloacetate. L-Aspartate + 2-Oxoglutarate <=> Oxaloacetate + L-Glutamate (R00355, EC 2.6.1.1). Catalysed by aspartate aminotransferase: IT895_08230.
Pyruvate <=> Phosphoenolpyruvate. ATP + Pyruvate <=> ADP + Phosphoenolpyruvate (R00200, EC 2.7.1.40). Catalysed by pyruvate kinase: pyk (IT895_07320), pyk (IT895_15045).
Pyruvate <=> Acetyl-CoA. Pyruvate + CoA + NAD+ <=> Acetyl-CoA + CO2 + NADH + H+ (R00209, EC 1.2.1.104). Catalysed by pyruvate dehydrogenase E1 component: aceE (IT895_15280); dihydrolipoyl dehydrogenase: lpdA; pyruvate dehydrogenase E2 component (dihydrolipoyllysine-residue acetyltransferase): aceF (IT895_15275).
Feruloyl-CoA <=> 4-Hydroxy-3-methoxyphenyl-beta-hydroxypropanoyl-CoA. Feruloyl-CoA + H2O <=> 4-Hydroxy-3-methoxyphenyl-beta-hydroxypropanoyl-CoA (R05772, EC 4.1.2.61). Catalysed by feruloyl-CoA hydratase/lyase: IT895_18380.
4-Hydroxy-3-methoxyphenyl-beta-hydroxypropanoyl-CoA <=> 4-Hydroxy-3-methoxy-benzaldehyde. 4-Hydroxy-3-methoxyphenyl-beta-hydroxypropanoyl-CoA <=> 4-Hydroxy-3-methoxy-benzaldehyde + Acetyl-CoA (R05773, EC 4.1.2.61). Catalysed by feruloyl-CoA hydratase/lyase: IT895_18380.
Sinapyl alcohol <=> Syringyl lignin (R03919, EC 1.11.1.21). Catalysed by catalase-peroxidase: katG (IT895_17050).
L-Tyrosine <=> 3-(4-Hydroxyphenyl)pyruvate. L-Tyrosine + 2-Oxoglutarate <=> 3-(4-Hydroxyphenyl)pyruvate + L-Glutamate (R00734, EC 2.6.1.1, 2.6.1.9). Catalysed by aspartate aminotransferase: IT895_08230; histidinol-phosphate aminotransferase: IT895_01850.
Coniferyl alcohol <=> Guaiacyl lignin (R02596, EC 1.11.1.21). Catalysed by catalase-peroxidase: katG.
4-Coumaryl alcohol <=> p-Hydroxyphenyl lignin (R04007, EC 1.11.1.21). Catalysed by catalase-peroxidase: katG.
all-trans-Neurosporene <=> beta-Zeacarotene (R04801, EC 5.5.1.19). Catalysed by lycopene beta-cyclase: crtY.
Dimethylallyl diphosphate <=> tRNA containing 6-isopentenyladenosine. Dimethylallyl diphosphate + tRNA adenine <=> Diphosphate + tRNA containing 6-isopentenyladenosine (R01122, EC 2.5.1.75). Catalysed by tRNA dimethylallyltransferase: miaA (IT895_11270).
Dimethylallyl diphosphate <=> 1-Hydroxy-2-methyl-2-butenyl 4-diphosphate. Dimethylallyl diphosphate + 2 Oxidized ferredoxin + H2O <=> 1-Hydroxy-2-methyl-2-butenyl 4-diphosphate + 2 Reduced ferredoxin + 2 H+ (R08210, EC 1.17.7.4). Catalysed by 4-hydroxy-3-methylbut-2-en-1-yl diphosphate reductase: ispH.
Menaquinone <=> Menaquinol. Menaquinone + H+ + NADH <=> Menaquinol + NAD+ (R02964, EC 1.6.5.2). Catalysed by NAD(P)H dehydrogenase (quinone): wrbA (IT895_04975), wrbA (IT895_09055).
Phylloquinol <=> Phylloquinone. Phylloquinone + NADH + H+ <=> Phylloquinol + NAD+ (R03816, EC 1.6.5.2). Catalysed by NAD(P)H dehydrogenase (quinone): wrbA.
Diacetyl <=> (S)-Acetoin. Diacetyl + NADH + H+ <=> (S)-Acetoin + NAD+ (R09078, EC 1.1.1.304). Catalysed by meso-butanediol dehydrogenase / (S,S)-butanediol dehydrogenase / diacetyl reductase: IT895_07245.
2-Oxoglutarate <=> Succinyl-CoA. 2-Oxoglutarate + CoA + NAD+ <=> Succinyl-CoA + CO2 + NADH + H+ (R08549, EC 1.2.1.105). Catalysed by dihydrolipoyl dehydrogenase: lpdA; 2-oxoglutarate dehydrogenase E2 component (dihydrolipoamide succinyltransferase): odhB (IT895_06070).
L-Glutamate <=> 2-Oxoglutarate. 2 L-Glutamate + NADP+ <=> L-Glutamine + 2-Oxoglutarate + NADPH + H+ (R00114, EC 1.4.1.13). Catalysed by glutamate synthase (NADPH) large chain: gltB (IT895_03390).
L-Glutamate <=> L-Glutamyl 5-phosphate. ATP + L-Glutamate <=> ADP + L-Glutamyl 5-phosphate (R00239, EC 2.7.2.11). Catalysed by glutamate 5-kinase: IT895_01270.
L-Glutamate <=> N-Acetyl-L-glutamate. Acetyl-CoA + L-Glutamate <=> CoA + N-Acetyl-L-glutamate (R00259, EC 2.3.1.1). Catalysed by amino-acid N-acetyltransferase: argA (IT895_03610).
N-Acetyl-L-glutamate <=> N-Acetyl-L-glutamate 5-phosphate. ATP + N-Acetyl-L-glutamate <=> ADP + N-Acetyl-L-glutamate 5-phosphate (R02649, EC 2.7.2.8). Catalysed by acetylglutamate kinase: argB (IT895_02405).
L-Glutamate + L-Aspartate 4-semialdehyde <=> 2-Oxoglutarate + L-2,4-Diaminobutanoate (R06977, EC 2.6.1.76). Catalysed by diaminobutyrate-2-oxoglutarate transaminase: ectB (IT895_09150).
Uroporphyrinogen I <=> Coproporphyrinogen I. Uroporphyrinogen I <=> Coproporphyrinogen I + 4 CO2 (R04972, EC 4.1.1.37). Catalysed by uroporphyrinogen decarboxylase: hemE.
L-Serine <=> Pyruvate. L-Serine <=> Pyruvate + Ammonia (R00220, EC 4.3.1.19). Catalysed by threonine dehydratase: ilvA (IT895_00145).
L-Serine <=> O-Phospho-L-serine. O-Phospho-L-serine + H2O <=> L-Serine + Orthophosphate (R00582, EC 3.1.3.3). Catalysed by phosphoserine phosphatase: serB (IT895_11395).
O-Phospho-L-serine <=> 3-Phosphonooxypyruvate. O-Phospho-L-serine + 2-Oxoglutarate <=> 3-Phosphonooxypyruvate + L-Glutamate (R04173, EC 2.6.1.52). Catalysed by phosphoserine aminotransferase: serC (IT895_09655).
L-Homocysteine <=> L-Methionine. 5-Methyltetrahydrofolate + L-Homocysteine <=> Tetrahydrofolate + L-Methionine (R00946, EC 2.1.1.13). Catalysed by 5-methyltetrahydrofolate--homocysteine methyltransferase: metH (IT895_09085).
2-(2'-Methylthio)ethylmalic acid <=> 3-(2'-Methylthio)ethylmalic acid (R08620, EC 4.2.1.170). Catalysed by 3-isopropylmalate/(R)-2-methylmalate dehydratase large subunit: leuC.
L-Homocysteine <=> L-Methionine. 5-Methyltetrahydropteroyltri-L-glutamate + L-Homocysteine <=> Tetrahydropteroyltri-L-glutamate + L-Methionine (R04405, EC 2.1.1.14). Catalysed by 5-methyltetrahydropteroyltriglutamate--homocysteine methyltransferase: metE (IT895_15490).
2-Phospho-D-glycerate <=> Phosphoenolpyruvate. 2-Phospho-D-glycerate <=> Phosphoenolpyruvate + H2O (R00658, EC 4.2.1.11). Catalysed by enolase 1/2/3: eno (IT895_03415).
Ammonia <=> L-Glutamine. L-Glutamine + H2O <=> L-Glutamate + Ammonia (R00256, EC 6.3.5.5). Catalysed by carbamoyl-phosphate synthase large subunit: carB; carbamoyl-phosphate synthase small subunit: carA.
L-Proline <=> (S)-1-Pyrroline-5-carboxylate. L-Proline + Quinone <=> (S)-1-Pyrroline-5-carboxylate + Hydroquinone (R01253, EC 1.5.5.2). Catalysed by RHH-type transcriptional regulator, proline utilization regulon repressor / proline dehydrogenase / delta 1-pyrroline-5-carboxylate dehydrogenase: putA (IT895_07135).
ATP + Glycerol <=> ADP + sn-Glycerol 3-phosphate (R00847, EC 2.7.1.30). Catalysed by glycerol kinase: IT895_07235, glpK (IT895_10000).
CDP-diacylglycerol <=> Phosphatidylserine. CDP-diacylglycerol + L-Serine <=> CMP + Phosphatidylserine (R01800, EC 2.7.8.8). Catalysed by CDP-diacylglycerol---serine O-phosphatidyltransferase: pssA (IT895_15720).
Phosphatidylserine <=> Phosphatidylethanolamine. Phosphatidylserine <=> Phosphatidylethanolamine + CO2 (R02055, EC 4.1.1.65). Catalysed by phosphatidylserine decarboxylase: psd (IT895_11315).
1,2-Diacyl-sn-glycerol <=> Phosphatidate. ATP + 1,2-Diacyl-sn-glycerol <=> ADP + Phosphatidate (R02240, EC 2.7.1.107). Catalysed by diacylglycerol kinase (ATP): IT895_15560.
Phosphatidylcholine <=> (9Z,12Z,15Z)-Octadecatrienoic acid. Phosphatidylcholine + H2O <=> 1-Acyl-sn-glycero-3-phosphocholine + (9Z,12Z,15Z)-Octadecatrienoic acid (R07859, EC 3.1.1.4). Catalysed by phospholipase A1/A2: IT895_06495.
Phosphatidylcholine <=> (9Z,12Z,15Z)-Octadecatrienoic acid. Phosphatidylcholine + H2O <=> 2-Acyl-sn-glycero-3-phosphocholine + (9Z,12Z,15Z)-Octadecatrienoic acid (R07860, EC 3.1.1.32). Catalysed by phospholipase A1/A2: IT895_06495.
Phosphatidylethanolamine <=> Phosphatidyl-N-methylethanolamine. S-Adenosyl-L-methionine + Phosphatidylethanolamine <=> S-Adenosyl-L-homocysteine + Phosphatidyl-N-methylethanolamine (R02056, EC 2.1.1.17). Catalysed by phosphatidylethanolamine/phosphatidyl-N-methylethanolamine N-methyltransferase: IT895_02815.
Phosphatidyl-N-methylethanolamine <=> Phosphatidyl-N-dimethylethanolamine. S-Adenosyl-L-methionine + Phosphatidyl-N-methylethanolamine <=> S-Adenosyl-L-homocysteine + Phosphatidyl-N-dimethylethanolamine (R03424, EC 2.1.1.71). Catalysed by phosphatidylethanolamine/phosphatidyl-N-methylethanolamine N-methyltransferase: IT895_02815.
Phosphatidyl-N-dimethylethanolamine <=> Phosphatidylcholine. S-Adenosyl-L-methionine + Phosphatidyl-N-dimethylethanolamine <=> S-Adenosyl-L-homocysteine + Phosphatidylcholine (R01320, EC 2.1.1.71). Catalysed by phosphatidylethanolamine/phosphatidyl-N-methylethanolamine N-methyltransferase: IT895_02815.
ADP <=> ATP. ATP + NDP <=> ADP + Nucleoside triphosphate (R00331, EC 2.7.4.6). Catalysed by nucleoside-diphosphate kinase: ndk (IT895_03025).
S-Adenosylmethioninamine + Putrescine <=> Spermidine. S-Adenosylmethioninamine + Putrescine <=> 5'-Methylthioadenosine + Spermidine (R01920, EC 2.5.1.16). Catalysed by spermidine synthase: speE (IT895_17830).
sn-Glycerol 3-phosphate <=> 1-Acyl-sn-glycerol 3-phosphate. Acyl phosphate + sn-Glycerol 3-phosphate <=> 1-Acyl-sn-glycerol 3-phosphate + Orthophosphate (R12241, EC 2.3.1.275). Catalysed by acyl phosphate:glycerol-3-phosphate acyltransferase: plsY (IT895_14470).
D-Ribulose 5-phosphate <=> D-Xylulose 5-phosphate (R01529, EC 5.1.3.1). Catalysed by ribulose-phosphate 3-epimerase: rpe (IT895_06560).
2-Polyprenyl-6-methoxyphenol <=> 2-Polyprenyl-6-methoxy-1,4-benzoquinone. 2-Polyprenyl-6-methoxyphenol + Oxygen <=> 2-Polyprenyl-6-methoxy-1,4-benzoquinone + H2O (R08773, EC 1.14.13.-). Catalysed by 2-octaprenyl-6-methoxyphenol hydroxylase: ubiH.
2-Polyprenyl-6-methoxy-1,4-benzoquinone <=> 2-Polyprenyl-3-methyl-6-methoxy-1,4-benzoquinone. 2-Polyprenyl-6-methoxy-1,4-benzoquinone + S-Adenosyl-L-methionine <=> 2-Polyprenyl-3-methyl-6-methoxy-1,4-benzoquinone + S-Adenosyl-L-homocysteine (R08774). Catalysed by demethylmenaquinone methyltransferase / 2-methoxy-6-polyprenyl-1,4-benzoquinol methylase: ubiE.
D-Fructose 1,6-bisphosphate <=> Glycerone phosphate + D-Glyceraldehyde 3-phosphate (R01068, EC 4.1.2.13). Catalysed by fructose-bisphosphate aldolase, class I: IT895_16610.
D-Ribose 5-phosphate <=> D-Ribulose 5-phosphate (R01056, EC 5.3.1.6). Catalysed by ribose 5-phosphate isomerase A: rpiA (IT895_00140).
D-Glyceraldehyde 3-phosphate + Sedoheptulose 7-phosphate <=> D-Erythrose 4-phosphate + D-Fructose 6-phosphate. Sedoheptulose 7-phosphate + D-Glyceraldehyde 3-phosphate <=> D-Erythrose 4-phosphate + D-Fructose 6-phosphate (R08575, EC 2.2.1.2). Catalysed by transaldolase: tal (IT895_04210), tal (IT895_05510), tal (IT895_07275), tal (IT895_13130).
2-Oxoadipate <=> Glutaryl-CoA. 2-Oxoadipate + CoA + NAD+ <=> Glutaryl-CoA + CO2 + NADH + H+ (R01933, EC 1.2.1.-). Catalysed by dihydrolipoyl dehydrogenase: lpdA; 2-oxoglutarate dehydrogenase E2 component (dihydrolipoamide succinyltransferase): odhB.
Glutaryl-CoA <=> Crotonoyl-CoA. Glutaryl-CoA + Electron-transferring flavoprotein <=> Crotonoyl-CoA + Reduced electron-transferring flavoprotein + CO2 (R02488, EC 1.3.8.6). Catalysed by glutaryl-CoA dehydrogenase: IT895_03315.
S-Adenosyl-L-methionine <=> S-Adenosylmethioninamine. S-Adenosyl-L-methionine + H+ <=> S-Adenosylmethioninamine + CO2 (R00178, EC 4.1.1.50). Catalysed by S-adenosylmethionine decarboxylase: speD (IT895_14540).
L-Arginine <=> Agmatine. L-Arginine <=> Agmatine + CO2 (R00566, EC 4.1.1.19). Catalysed by arginine decarboxylase: speA (IT895_02030).
(S)-Malate <=> Fumarate. (S)-Malate <=> Fumarate + H2O (R01082, EC 4.2.1.2). Catalysed by fumarate hydratase, class I: IT895_09305.
alpha-D-Glucose 6-phosphate <=> beta-D-Glucose 6-phosphate (R02739, EC 5.3.1.9). Catalysed by glucose-6-phosphate isomerase: pgi (IT895_07220), pgi (IT895_07290), pgi (IT895_11415).
beta-D-Glucose 6-phosphate <=> D-Glucono-1,5-lactone 6-phosphate. beta-D-Glucose 6-phosphate + NADP+ <=> D-Glucono-1,5-lactone 6-phosphate + NADPH + H+ (R02736, EC 1.1.1.363, 1.1.1.49). Catalysed by glucose-6-phosphate 1-dehydrogenase: zwf (IT895_07380).
D-Glucono-1,5-lactone 6-phosphate <=> 6-Phospho-D-gluconate. D-Glucono-1,5-lactone 6-phosphate + H2O <=> 6-Phospho-D-gluconate (R02035, EC 3.1.1.31). Catalysed by 6-phosphogluconolactonase: pgl (IT895_07385).
beta-D-Glucose 6-phosphate <=> D-Glucono-1,5-lactone 6-phosphate. beta-D-Glucose 6-phosphate + NAD+ <=> D-Glucono-1,5-lactone 6-phosphate + NADH + H+ (R10907, EC 1.1.1.363). Catalysed by glucose-6-phosphate 1-dehydrogenase: zwf.
alpha-D-Glucose 6-phosphate <=> beta-D-Fructose 6-phosphate (R02740, EC 5.3.1.9). Catalysed by glucose-6-phosphate isomerase: pgi.
alpha-D-Glucose 6-phosphate <=> D-Fructose 6-phosphate (R13199, EC 5.3.1.9). Catalysed by glucose-6-phosphate isomerase: pgi.
D-Glucose 6-phosphate <=> D-Glucose. ATP + D-Glucose <=> ADP + D-Glucose 6-phosphate (R00299, EC 2.7.1.2). Catalysed by glucokinase: glk (IT895_07430).
D-Glucose 6-phosphate <=> D-Fructose 6-phosphate (R00771, EC 5.3.1.9). Catalysed by glucose-6-phosphate isomerase: pgi.
myo-Inositol <=> 2,4,6/3,5-Pentahydroxycyclohexanone. myo-Inositol + NAD+ <=> 2,4,6/3,5-Pentahydroxycyclohexanone + NADH + H+ (R01183, EC 1.1.1.18). Catalysed by myo-inositol 2-dehydrogenase / D-chiro-inositol 1-dehydrogenase: iolG (IT895_16980).
L-Homoserine <=> O-Succinyl-L-homoserine. Succinyl-CoA + L-Homoserine <=> CoA + O-Succinyl-L-homoserine (R01777, EC 2.3.1.46). Catalysed by homoserine O-acetyltransferase/O-succinyltransferase: IT895_01645, IT895_03235.
Succinate <=> Succinyl-CoA. ATP + Succinate + CoA <=> ADP + Orthophosphate + Succinyl-CoA (R00405, EC 6.2.1.5). Catalysed by succinyl-CoA synthetase alpha subunit: sucD (IT895_06085); succinyl-CoA synthetase beta subunit: sucC (IT895_06080).
Succinate <=> Fumarate. Quinone + Succinate <=> Hydroquinone + Fumarate (R02164, EC 1.3.5.1). Catalysed by succinate dehydrogenase cytochrome b subunit: sdhC (IT895_06045); succinate dehydrogenase membrane anchor subunit: sdhD (IT895_06050).
L-Threonine <=> 2-Oxobutanoate. L-Threonine <=> 2-Oxobutanoate + Ammonia (R00996, EC 4.3.1.19). Catalysed by threonine dehydratase: ilvA.
AMP <=> ADP. ATP + AMP <=> 2 ADP (R00127, EC 2.7.4.3). Catalysed by adenylate kinase: adk (IT895_15270).
IMP <=> 1-(5'-Phosphoribosyl)-5-formamido-4-imidazolecarboxamide. IMP + H2O <=> 1-(5'-Phosphoribosyl)-5-formamido-4-imidazolecarboxamide (R01127, EC 3.5.4.10). Catalysed by phosphoribosylaminoimidazolecarboxamide formyltransferase / IMP cyclohydrolase: purH (IT895_09820).
IMP <=> Xanthosine 5'-phosphate. IMP + NAD+ + H2O <=> Xanthosine 5'-phosphate + NADH + H+ (R01130, EC 1.1.1.205). Catalysed by IMP dehydrogenase: guaB (IT895_03635).
Xanthosine 5'-phosphate <=> Xanthine. Xanthosine 5'-phosphate + Diphosphate <=> Xanthine + 5-Phospho-alpha-D-ribose 1-diphosphate (R02142, EC 2.4.2.22). Catalysed by xanthine phosphoribosyltransferase: gpt (IT895_08345).
Xanthosine 5'-phosphate <=> Xanthosine. Xanthosine 5'-phosphate + H2O <=> Xanthosine + Orthophosphate (R02719, EC 3.1.3.5). Catalysed by 5'/3'-nucleotidase: surE (IT895_14575).
Xanthosine <=> Xanthine. Xanthosine + Orthophosphate <=> Xanthine + alpha-D-Ribose 1-phosphate (R02297, EC 2.4.2.1). Catalysed by purine-nucleoside phosphorylase: deoD (IT895_13655).
L-Asparagine <=> L-Aspartate. L-Asparagine + H2O <=> L-Aspartate + Ammonia (R00485, EC 3.5.1.1). Catalysed by L-asparaginase: IT895_08485, IT895_14885.
Sulfate <=> Adenylyl sulfate. ATP + Sulfate <=> Diphosphate + Adenylyl sulfate (R00529, EC 2.7.7.4). Catalysed by sulfate adenylyltransferase subunit 1: cysN (IT895_11485); sulfate adenylyltransferase subunit 2: cysD (IT895_11490).
L-Asparagine <=> L-Aspartate. ATP + L-Aspartate + L-Glutamine + H2O <=> AMP + Diphosphate + L-Asparagine + L-Glutamate (R00578, EC 6.3.5.4). Catalysed by asparagine synthase (glutamine-hydrolysing): asnB (IT895_05435), asnB (IT895_05440).
N-Acetylornithine <=> L-Ornithine. N-Acetylornithine + H2O <=> Acetate + L-Ornithine (R00669, EC 3.5.1.16). Catalysed by acetylornithine deacetylase: argE (IT895_01090), argE (IT895_05600).
Ethanol <=> Acetaldehyde. Ethanol + NAD+ <=> Acetaldehyde + NADH + H+ (R00754, EC 1.1.1.1). Catalysed by S-(hydroxymethyl)glutathione dehydrogenase / alcohol dehydrogenase: IT895_14430; alcohol dehydrogenase, propanol-preferring: adhP (IT895_14955).
5-Phosphoribosylamine <=> 5-Phospho-alpha-D-ribose 1-diphosphate. 5-Phosphoribosylamine + Diphosphate + L-Glutamate <=> L-Glutamine + 5-Phospho-alpha-D-ribose 1-diphosphate + H2O (R01072, EC 2.4.2.14). Catalysed by amidophosphoribosyltransferase: purF (IT895_08200).
Butanoyl-CoA <=> Crotonoyl-CoA. Butanoyl-CoA + NAD+ <=> Crotonoyl-CoA + NADH + H+ (R01171, EC 1.3.1.44). Catalysed by enoyl-[acyl-carrier protein] reductase / trans-2-enoyl-CoA reductase (NAD+): IT895_04320.
beta-D-Glucose <=> beta-D-Glucose 6-phosphate. ATP + beta-D-Glucose <=> ADP + beta-D-Glucose 6-phosphate (R01600, EC 2.7.1.2). Catalysed by glucokinase: glk.
alpha-D-Glucose <=> alpha-D-Glucose 6-phosphate. ATP + alpha-D-Glucose <=> ADP + alpha-D-Glucose 6-phosphate (R01786, EC 2.7.1.2). Catalysed by glucokinase: glk.
(S)-3-Hydroxybutanoyl-CoA <=> Acetoacetyl-CoA. (S)-3-Hydroxybutanoyl-CoA + NAD+ <=> Acetoacetyl-CoA + NADH + H+ (R01975, EC 1.1.1.35). Catalysed by 3-hydroxyacyl-CoA dehydrogenase / enoyl-CoA hydratase / 3-hydroxybutyryl-CoA epimerase / enoyl-CoA isomerase: fadB (IT895_07015).
(R,R)-Butane-2,3-diol <=> (R)-Acetoin. (R,R)-Butane-2,3-diol + NAD+ <=> (R)-Acetoin + NADH + H+ (R02946, EC 1.1.1.4). Catalysed by meso-butanediol dehydrogenase / (S,S)-butanediol dehydrogenase / diacetyl reductase: IT895_07245.
(S)-3-Hydroxybutanoyl-CoA <=> Crotonoyl-CoA. (S)-3-Hydroxybutanoyl-CoA <=> Crotonoyl-CoA + H2O (R03026, EC 4.2.1.17). Catalysed by 3-hydroxyacyl-CoA dehydrogenase / enoyl-CoA hydratase / 3-hydroxybutyryl-CoA epimerase / enoyl-CoA isomerase: fadB.
(S,S)-Butane-2,3-diol <=> (S)-Acetoin. (S,S)-Butane-2,3-diol + NAD+ <=> (S)-Acetoin + NADH + H+ (R03707, EC 1.1.1.76). Catalysed by meso-butanediol dehydrogenase / (S,S)-butanediol dehydrogenase / diacetyl reductase: IT895_07245.
5-Phosphoribosylamine <=> 5'-Phosphoribosylglycinamide. ATP + 5-Phosphoribosylamine + Glycine <=> ADP + Orthophosphate + 5'-Phosphoribosylglycinamide (R04144, EC 6.3.4.13). Catalysed by phosphoribosylamine---glycine ligase: purD (IT895_05225).
5'-Phosphoribosylglycinamide <=> 5'-Phosphoribosyl-N-formylglycinamide. 10-Formyltetrahydrofolate + 5'-Phosphoribosylglycinamide <=> Tetrahydrofolate + 5'-Phosphoribosyl-N-formylglycinamide (R04325, EC 2.1.2.2). Catalysed by phosphoribosylglycinamide formyltransferase 1: purN (IT895_08265).
5'-Phosphoribosyl-N-formylglycinamide <=> 2-(Formamido)-N1-(5'-phosphoribosyl)acetamidine. ATP + 5'-Phosphoribosyl-N-formylglycinamide + L-Glutamine + H2O <=> ADP + Orthophosphate + 2-(Formamido)-N1-(5'-phosphoribosyl)acetamidine + L-Glutamate (R04463, EC 6.3.5.3). Catalysed by phosphoribosylformylglycinamidine synthase: purL (IT895_15375).
2-(Formamido)-N1-(5'-phosphoribosyl)acetamidine <=> Aminoimidazole ribotide. ATP + 2-(Formamido)-N1-(5'-phosphoribosyl)acetamidine <=> ADP + Orthophosphate + Aminoimidazole ribotide (R04208, EC 6.3.3.1). Catalysed by phosphoribosylformylglycinamidine cyclo-ligase: purM (IT895_08270).
5-Carboxyamino-1-(5-phospho-D-ribosyl)imidazole <=> 1-(5-Phospho-D-ribosyl)-5-amino-4-imidazolecarboxylate (R07405, EC 5.4.99.18). Catalysed by 5-(carboxyamino)imidazole ribonucleotide mutase: purE (IT895_04920).
1-(5-Phospho-D-ribosyl)-5-amino-4-imidazolecarboxylate <=> 1-(5'-Phosphoribosyl)-5-amino-4-(N-succinocarboxamide)-imidazole. ATP + 1-(5-Phospho-D-ribosyl)-5-amino-4-imidazolecarboxylate + L-Aspartate <=> ADP + Orthophosphate + 1-(5'-Phosphoribosyl)-5-amino-4-(N-succinocarboxamide)-imidazole (R04591, EC 6.3.2.6). Catalysed by phosphoribosylaminoimidazole-succinocarboxamide synthase: purC (IT895_15305).
1-(5'-Phosphoribosyl)-5-amino-4-(N-succinocarboxamide)-imidazole <=> 1-(5'-Phosphoribosyl)-5-amino-4-imidazolecarboxamide. 1-(5'-Phosphoribosyl)-5-amino-4-(N-succinocarboxamide)-imidazole <=> Fumarate + 1-(5'-Phosphoribosyl)-5-amino-4-imidazolecarboxamide (R04559, EC 4.3.2.2). Catalysed by adenylosuccinate lyase: purB (IT895_12930).
1-(5'-Phosphoribosyl)-5-amino-4-imidazolecarboxamide <=> 1-(5'-Phosphoribosyl)-5-formamido-4-imidazolecarboxamide. 10-Formyltetrahydrofolate + 1-(5'-Phosphoribosyl)-5-amino-4-imidazolecarboxamide <=> Tetrahydrofolate + 1-(5'-Phosphoribosyl)-5-formamido-4-imidazolecarboxamide (R04560, EC 2.1.2.3). Catalysed by phosphoribosylaminoimidazolecarboxamide formyltransferase / IMP cyclohydrolase: purH.
(2S,3S)-3-Hydroxy-2-methylbutanoyl-CoA <=> 2-Methylacetoacetyl-CoA. (2S,3S)-3-Hydroxy-2-methylbutanoyl-CoA + NAD+ <=> 2-Methylacetoacetyl-CoA + NADH + H+ (R04203, EC 1.1.1.35). Catalysed by 3-hydroxyacyl-CoA dehydrogenase / enoyl-CoA hydratase / 3-hydroxybutyryl-CoA epimerase / enoyl-CoA isomerase: fadB.
(2S,3S)-3-Hydroxy-2-methylbutanoyl-CoA <=> 2-Methylbut-2-enoyl-CoA. (2S,3S)-3-Hydroxy-2-methylbutanoyl-CoA <=> 2-Methylbut-2-enoyl-CoA + H2O (R04204, EC 4.2.1.17). Catalysed by 3-hydroxyacyl-CoA dehydrogenase / enoyl-CoA hydratase / 3-hydroxybutyryl-CoA epimerase / enoyl-CoA isomerase: fadB.
2-Octaprenyl-6-methoxy-1,4-benzoquinone <=> 2-Octaprenyl-3-methyl-6-methoxy-1,4-benzoquinone. 2-Octaprenyl-6-methoxy-1,4-benzoquinone + S-Adenosyl-L-methionine <=> 2-Octaprenyl-3-methyl-6-methoxy-1,4-benzoquinone + S-Adenosyl-L-homocysteine (R04990). Catalysed by demethylmenaquinone methyltransferase / 2-methoxy-6-polyprenyl-1,4-benzoquinol methylase: ubiE.
2-Octaprenyl-3-methyl-5-hydroxy-6-methoxy-1,4-benzoquinone <=> Ubiquinone-8. 2-Octaprenyl-3-methyl-5-hydroxy-6-methoxy-1,4-benzoquinone + S-Adenosyl-L-methionine <=> Ubiquinone-8 + S-Adenosyl-L-homocysteine (R05614, EC 2.1.1.64). Catalysed by 2-polyprenyl-6-hydroxyphenyl methylase / 3-demethylubiquinone-9 3-methyltransferase: ubiG.
meso-2,3-Butanediol <=> (R)-Acetoin. meso-2,3-Butanediol + NAD+ <=> (R)-Acetoin + NADH + H+ (R10505, EC 1.1.1.-). Catalysed by meso-butanediol dehydrogenase / (S,S)-butanediol dehydrogenase / diacetyl reductase: IT895_07245.
UDP-glucose <=> D-Glucose 1-phosphate. UTP + D-Glucose 1-phosphate <=> Diphosphate + UDP-glucose (R00289, EC 2.7.7.9). Catalysed by UTP--glucose-1-phosphate uridylyltransferase: galU (IT895_09195).
Sucrose <=> D-Fructose. Sucrose + H2O <=> D-Fructose + D-Glucose (R00801, EC 3.2.1.20). Catalysed by alpha-glucosidase: IT895_07340.
Enzyme N6-(dihydrolipoyl)lysine + NAD+ <=> Enzyme N6-(lipoyl)lysine + NADH + H+ (R07618, EC 1.8.1.4). Catalysed by dihydrolipoyl dehydrogenase: lpdA.

[Other genes on the map]
plsX (IT895_10740): phosphate acyltransferase [K03621; EC 2.3.1.274]

Name of this pathway: Biosynthesis of secondary metabolites - Halomonas sp. A40-4
KEGG pathway hspe01110

[Modules complete in this genome]
Valine/isoleucine biosynthesis, pyruvate => valine / 2-oxobutanoate => isoleucine (M00019)
Shikimate pathway, phosphoenolpyruvate + erythrose-4P => chorismate (M00022)
Riboflavin biosynthesis, plants and bacteria, GTP => riboflavin/FMN/FAD (M00125)
Histidine biosynthesis, PRPP => histidine (M00026)
Glyoxylate cycle (M00012)
Ubiquinone biosynthesis, prokaryotes, chorismate (+ polyprenyl-PP) => ubiquinol (M00117)
Pantothenate biosynthesis, valine/L-aspartate => pantothenate (M00119)
Heme biosynthesis, plants and bacteria, glutamate => heme (M00121)
C5 isoprenoid biosynthesis, non-mevalonate pathway (M00096)
Leucine biosynthesis, 2-oxoisovalerate => 2-oxoisocaproate (M00432)
Zeaxanthin biosynthesis, lycopene => beta-carotene => zeaxanthin (M01045)
